UMP biosynthesis III in an organism or community that the file does not name
Subsystem of Borkfalkia_sp904373255_corn_gapFilled_adapted (ParkinsonLab/Chicken_microbiome), a genome-scale metabolic model of an organism or community that the file does not name. It holds 6 reactions and 5 genes.

1. L-Glutamine amidohydrolase (rxn00189_c0), EC 6.3.5.5, 2.7.2.9
   H2O + L-Glutamine => NH3 + L-Glutamate  (cytosol)
   Genes: k141_406_8522_10081 and k141_406_7450_8511

2. hydrogen-carbonate:L-glutamine amido-ligase (ADP-forming, carbamate-phosphorylating) (rxn00414_c0), EC 6.3.5.5, 2.7.2.9
   H2O + 2 ATP + L-Glutamine + H2CO3 => 2 H+ + 2 ADP + Phosphate + L-Glutamate + Carbamoylphosphate  (cytosol)
   Genes: k141_406_8522_10081 and k141_406_7450_8511

3. Carbamoyl-phosphate:L-aspartate carbamoyltransferase (rxn01018_c0), EC 2.1.3.2
   L-Aspartate + Carbamoylphosphate <=> H+ + Phosphate + N-Carbamoyl-L-aspartate  (cytosol)
   Genes: k141_401_1654_2541

4. (S)-Dihydroorotate amidohydrolase (rxn01465_c0), EC 3.5.2.3
   H2O + S-Dihydroorotate <=> H+ + N-Carbamoyl-L-aspartate  (cytosol)
   Genes: k141_401_2552_3808

5. orotidine-5'-phosphate carboxy-lyase (UMP-forming) (rxn00710_c0), EC 4.1.1.23
   H+ + Orotidylic acid => CO2 + UMP  (cytosol)
   Genes: k141_444_1942_1043

6. rxn07456 (rxn07456_c0), EC 6.3.5.5, 2.7.2.9
   2 ATP + NH3 + H2CO3 => 2 H+ + 2 ADP + Phosphate + Carbamoylphosphate  (cytosol)
   Genes: k141_406_8522_10081 and k141_406_7450_8511

Genes: k141_406_8522_10081, k141_406_7450_8511, k141_444_1942_1043, k141_401_1654_2541, k141_401_2552_3808